SRR9274971.asm1 (Gibbons-Lab/2021_microbiome_course_data): genome-scale metabolic model of an organism or community that the file does not name
File SRR9274971.asm1.xml.gz in the GitHub repository Gibbons-Lab/2021_microbiome_course_data.
Description: This model was built with CarveMe version 1.5.1

The model has 4129 reactions, 2281 metabolites and 2101 genes. Metabolites by compartment: cytosol 1331, periplasm 476, extracellular space 474.
The model file names no subsystems; reactions are grouped by the subsystem or pathway that their identifiers have in BiGG, VMH, KEGG or MetaCyc, so a group may be only a fragment of its pathway.

Subsystems (reactions, genes):
- Exchange and demand reactions: 470, 0
- Transport, Inner Membrane: 414, 345
- Transport, Outer Membrane Porin: 287, 12
- Transport: 241, 329
- Alternate Carbon Metabolism: 213, 281
- Cofactor and Prosthetic Group Biosynthesis: 169, 242
- Glycerophospholipid metabolism: 161, 38
- Nucleotide Salvage Pathway: 151, 148
- Fatty Acid Metabolism: 137, 24
- Inorganic Ion Transport and Metabolism: 111, 124
- Transport, Outer Membrane: 88, 27
- PHAs Metabolism: 73, 3
- Transport, extracellular: 68, 91
- Oxidative Phosphorylation: 60, 131
- Reactions with no subsystem: 59, 50
- Arginine and proline metabolism: 59, 66
- Amino Acid Metabolism: 58, 29
- Membrane Lipid Metabolism: 57, 32
- Cell Envelope Biosynthesis: 53, 60
- Nucleotide Metabolism: 49, 23
- Murein Recycling: 38, 46
- Glycolysis / Gluconeogenesis: 31, 79
- Purine and Pyrimidine Biosynthesis: 31, 70
- Methionine Metabolism: 31, 47
- Nitrogen metabolism: 27, 35
- Cofactor and Prosthetic Group Metabolism: 26, 37
- Tyrosine, Tryptophan, and Phenylalanine Metabolism: 26, 55
- Amino acids and related molecules: 25, 24
- Valine, leucine, and isoleucine metabolism: 23, 53
- Transport, ABC system: 23, 30
- Pyruvate metabolism: 21, 51
- Alternate Carbon and Nitrogen source, Amines and Polyamines Metabolism: 21, 15
- Cysteine Metabolism: 20, 47
- Carbohydrates and related molecules: 20, 16
- Lysine metabolism: 19, 17
- Citric Acid Cycle: 19, 46
- Transport, solvent extrusion: 19, 10
- Threonine and Lysine Metabolism: 18, 51
- Glycine and Serine Metabolism: 17, 41
- Starch and sucrose metabolism: 17, 20
- Folate Metabolism: 17, 30
- Butanoate metabolism: 16, 29
- Murein Biosynthesis: 16, 21
- Pentose phosphate pathway: 16, 40
- Histidine metabolism: 15, 25
- Alternate Carbon and Nitrogen source, Dipeptide Metabolism: 14, 2
- ATP-driven transport: 13, 26
- Energy Production and Conversion: 12, 10
- Valine, leucine and isoleucine degradation: 12, 20
- Purine metabolism: 11, 10
- Alanine and Aspartate Metabolism: 11, 29
- Iron uptake and metabolism: 11, 10
- Xenobiotic tolerance: 11, 5
- Carbohydrate Metabolism: 10, 8
- Secondary transporters: 10, 12
- Alternate Carbon and Nitrogen source, D Amino acids Metabolism: 9, 2
- 4 hydroxyphenylacetate catabolism: 9, 6
- Aromatic Compounds Degradation, Toluene Pathway: 9, 1
- Fructose and mannose metabolism: 9, 19
- Lipids: 9, 11
- Lipid Metabolism: 9, 8
- Phenylalanine, tyrosine and tryptophan biosynthesis: 9, 11
- Pyrimidine metabolism: 9, 9
- Glutamate metabolism: 9, 29
- Central Metabolism: 8, 13
- Nucleotides and nucleic acids: 8, 6
- Methylglyoxal Metabolism: 8, 19
- Fatty Acid Degradation: 8, 14
- Nucleotides: 8, 8
- Aromatic Compound degradation: 8, 8
- Phosphate and sulfur: 8, 3
- Anaplerotic Reactions: 8, 13
- Metabolite Repair: 8, 2
- Alternate Carbon, Levulinate Metabolism: 7, 2
- Vitamins and Cofactor Biosynthesis: 7, 7
- Glycine, serine and threonine metabolism: 7, 13
- Energy Metabolism: 7, 15
- Fatty acid activation: 7, 10
- Mannan Metabolism: 7, 1
- Aromatic Compounds Degradation, B Ketoadipate pathway: 6, 6
- Aromatic Compounds Degradation, Nicotinic acid pathway: 6, 2
- Propanoate metabolism: 6, 7
- Heavy Metal Tolerance: 6, 3
- Terpenoid backbone biosynthesis: 6, 4
- NAD Metabolism: 6, 8
- Polyprenyl Metabolism: 6, 5
- Aromatic Acid Breakdown: 5, 9
- Lysine biosynthesis: 5, 5
- Transport of unknown mechanism: 5, 2
- Redox Metabolism: 5, 9
- Sulfur metabolism: 5, 5
- PEP-dependent transporter: 5, 15
- Galactose metabolism: 5, 4
- Membrane bioenergetics: 5, 14
- Glyoxylate and dicarboxylate metabolism: 5, 12
- Folate biosynthesis: 5, 7
- Glyoxylate Metabolism: 5, 11
- Tyrosine metabolism: 5, 3
- Pentose and glucuronate interconversions: 4, 3
- Selenoamino acid metabolism: 4, 7
- Thiamine metabolism: 4, 4
- TCA cycle: 4, 9
- Sterol Biosynthesis: 4, 2
- Fatty acid synthesis: 4, 7
- Xylan Metabolism: 4, 2
- Glycolysis: 3, 3
- Amino acid metabolism: Valine, Leucine and Isoleucine biosynthesis: 3, 4
- Riboflavin metabolism: 3, 8
- Phosphonate and phosphinate metabolism: 3, 1
- Purine metabolism (De novo): 3, 5
- Glycerolipid metabolism: 3, 11
- Tryptophan metabolism: 3, 10
- Vitamin B12 and protoheme metabolism: 3, 2
- Other Amino Acid Metabolism: 3, 4
- Nicotinate and nicotinamide metabolism: 3, 5
- Cell Envelope Biosynthesis, Cellulose Metabolism: 3, 5
- Lysine degradation: 3, 4
- One carbon pool by folate: 3, 5
- Oxidoreduction of electron transfer metabolites: 3, 5
- Alternate Carbon source: 3, 5
- Glutathione metabolism: 3, 5
- Respiratory chain: 3, 11
- Inorganic polyphosphates metabolism: 3, 2
- Channel-type facilitator: 3, 11
- Cell Wall/Membrane/Envelope Metabolism: 3, 3
- Inositol phosphate metabolism: 3, 5
- Phenylalanine metabolism: 3, 3
- Alternate Carbon: 2, 2
- Pantothenate and CoA biosynthesis: 2, 2
- Alanine, aspartate and glutamate metabolism: 2, 3
- Benzoate degradation: 2, 3
- penicillin breakdown: 2, 4
- Coenzymes and prosthetic groups: 2, 2
- Stickland Reaction: 2, 3
- beta-Alanine metabolism: 2, 3
- Alternate Carbon and Nitrogen source, Ectoine Metabolism: 2, 2
- ROS Detoxification: 2, 5
- Glycerolipid Synthesis: 2, 2
- Sulfite metabolism: 2, 4
- Aromatic Compounds Degradation, Phenylacetyl CoA Catabolom: 2, 1
- Putative Transporters: 2, 2
- Glucan Metabolism: 2, 2
- Calvin cycle/Pentose phosphate pathway: 2, 2
- Mannitol Metabolism: 2, 1
- Nitrite metabolism: 2, 2
- Biomass and maintenance functions: 2, 2
- Gluconeogenesis: 2, 5
- Aminosugar metabolism: 2, 5
- Urea cycle and metabolism of amino groups: 1, 1
- Cofactor and Prosthetic Group Biosynthesis, Thiamine Metabolism: 1, 0
- PHB byosynthesis: 1, 1
- Aminosugars metabolism: 1, 1
- Alternate Carbon, Butanediol Metabolism: 1, 2
- Vitamins & Cofactor Biosynthesis: 1, 0
- Amino acid metabolism: Cysteine and Methionine metabolism: 1, 2
- IMP Biosynthesis: 1, 5
- Ubiquinone Biosynthesis: 1, 1
- Cofactor and Prosthetic Group Biosynthesis, Pantothenate and CoA Biosynthesis: 1, 1
- Urea cycle/amino group metabolism: 1, 1
- ARG transport: 1, 1
- Cellulose Metabolism: 1, 1
- Other function: 1, 1
- Carbon metabolism: 1, 2
- UTP/CTP de novo Synthesis: 1, 1
- Alternate Carbon, Ascorbate and Aldarate Metabolism: 1, 1
- Pyrimidine catabolism: 1, 2
- Methionine Salvage: 1, 0
- Methane metabolism: 1, 12
- Photosynthesis: 1, 2
- Cholesterol metabolism: 1, 4
- Hydrogen production: 1, 2
- Phenylacetyl-CoA pathway: 1, 1
- Teichoic acid biosynthesis: 1, 1
- Citrate cycle (TCA cycle): 1, 1
- Fatty acid elongation: 1, 7
- Laminarine Metabolism: 1, 2
- Membrane Metabolism: 1, 3
- Cofactor and Prosthetic Group Biosynthesis, Terpenoid backbone biosynthesis: 1, 1
- 1 2 Propanediol Catabolism: 1, 3
- Inositol Metabolism: 1, 3
- Cofactor biosynthesis: Folate biosynthesis: 1, 2
- Other: 1, 0
- NO3 transport: 1, 2
- Ubiquinone and other terpenoid-quinone biosynthesis: 1, 1
- ORN transport: 1, 1
- Porphyrin and chlorophyll metabolism: 1, 1
- Pyruvate metabolism/TCA Reactions: 1, 1
- Aromatic Compounds Degradation, Homogentisate pathway: 1, 0
- Phosphonate and phosphate metabolism: 1, 2
- CoA Biosynthesis: 1, 3
- Translation: 1, 2
- Vitamin B6 metabolism: 1, 2
- Raffinose Metabolism: 1, 1
- siderophore biosynthesis: 1, 1
- superoxide radicals degradation: 1, 1
- FUM transport: 1, 1
- Sulfur Cysteine and methionine metabolism: 1, 1
- Thiamin Biosynthesis: 1, 1
- UREA CYCLE: 1, 1

Biomass reaction Biomass reaction: 0.000223 10-Formyltetrahydrofolate + 0.513689 L-Alanine + 0.000223 S-Adenosyl-L-methionine + 0.295792 L-Arginine + 0.241055 L-Asparagine + 0.241055 L-Aspartate + 54.1248 ATP + 0.005205 Calcium + 0.005205 Chloride + 0.000576 Coenzyme A + 0.0001 Co2+ + 0.133508 CTP + 0.000709 Copper + 0.09158 L-Cysteine + 0.026166 DATP + 0.027017 DCTP + 0.027017 DGTP + 0.026166 DTTP + 0.000223 Flavin adenine dinucleotide oxidized + 0.006715 Fe2+ + 0.007808 Iron (Fe3+) + 0.26316 L-Glutamine + 0.26316 L-Glutamate + 0.612638 Glycine + 0.215096 GTP + 48.6015 H2O + 0.094738 L-Histidine + 0.290529 L-Isoleucine + 0.195193 Potassium + 0.450531 L-Leucine + 0.343161 L-Lysine + 0.153686 L-Methionine + 0.008675 Magnesium + 0.000223 5,10-Methylenetetrahydrofolate + 0.000691 Manganese + 0.0001 Menaquinol 8 + 0.001831 Nicotinamide adenine dinucleotide + 0.000447 Nicotinamide adenine dinucleotide phosphate + 0.185265 L-Phenylalanine + 0.221055 L-Proline + 0.000223 Pyridoxal 5'-phosphate + 0.000223 Riboflavin C17H20N4O6 + 0.215792 L-Serine + 0.004338 Sulfate + 0.000223 5,6,7,8-Tetrahydrofolate + 0.000223 Thiamine diphosphate + 0.253687 L-Threonine + 0.056843 L-Tryptophan + 0.137896 L-Tyrosine + 0.1 Undecaprenyl-diphospho-N-acetylmuramoyl-(N-acetylglucosamine)-L-ala-D-glu-meso-2,6-diaminopimeloyl-D-ala-D-ala + 0.144104 UTP + 0.423162 L-Valine + 0.000341 Zinc => 53.95 ADP + 53.95 H+ + 53.9457 Phosphate + 0.773903 Diphosphate